Cardiolipin Biosynthesis CL(15:0/i-17:0/19:0/19:0) (SMP0301208)

Organism: Mus musculus
Category: Metabolite Pathway / Metabolic

Summary
Cardiolipin (CL) is an important component of the inner mitochondrial membrane where it constitutes about 20% of the total lipid composition. It is essential for the optimal function of numerous enzymes that are involved in mitochondrial energy metabolism (Wikipedia). Cardiolipin biosynthesis occurs mainly in the mitochondria, but there also exists an alternative synthesis route for CDP-diacylglycerol that takes place in the endoplasmic reticulum. This second route may supplement this pathway. All membrane-localized enzymes are coloured dark green in the image. First, dihydroxyacetone phosphate (or glycerone phosphate) from glycolysis is used by the cytosolic enzyme glycerol-3-phosphate dehydrogenase [NAD(+)] to synthesize sn-glycerol 3-phosphate. Second, the mitochondrial outer membrane enzyme glycerol-3-phosphate acyltransferase esterifies an acyl-group to the sn-1 position of sn-glycerol 3-phosphate to form 1-acyl-sn-glycerol 3-phosphate (lysophosphatidic acid or LPA). Third, the enzyme 1-acyl-sn-glycerol-3-phosphate acyltransferase converts LPA into phosphatidic acid (PA or 1,2-diacyl-sn-glycerol 3-phosphate) by esterifying an acyl-group to the sn-2 position of the glycerol backbone. PA is then transferred to the inner mitochondrial membrane to continue cardiolipin synthesis. Fourth, magnesium-dependent phosphatidate cytidylyltransferase catalyzes the conversion of PA into CDP-diacylglycerol. Fifth, CDP-diacylglycerol--glycerol-3-phosphate 3-phosphatidyltransferase synthesizes phosphatidylglycerophosphate (PGP). Sixth, phosphatidylglycerophosphatase and protein-tyrosine phosphatase dephosphorylates PGP to form phosphatidylglycerol (PG). Last, cardiolipin synthase catalyzes the synthesis of cardiolipin by transferring a phosphatidyl group from a second CDP-diacylglycerol to PG. It requires a divalent metal cation cofactor.

References
PMID 3027100, PMID 3755721, PMID 3015943, PMID 1721057, PMID 16682971, PMID 16141072